A KEGG organism pathway
Organism: Pandoraea pnomenusa (Prokaryotes > Bacteria > Betaproteobacteria > Pandoraea)
Derived from the reference map by orthology, which does not show that the pathway is active here.

[Reactions]
  UDP-glucose => UDP-glucuronate. UDP-glucose + H2O + 2 NAD+ <=> UDP-glucuronate + 2 NADH + 2 H+ (R00286, EC 1.1.1.22). Catalysed by UDPglucose 6-dehydrogenase: X636_16705.
  D-Glucuronolactone <=> D-Glucarate. D-Glucuronolactone + NAD+ + 2 H2O <=> D-Glucarate + NADH + H+ (R02957, EC 1.2.1.3). Catalysed by aldehyde dehydrogenase (NAD+): X636_02725, X636_16980, X636_22085.
  D-Glucarate <=> 5-Dehydro-4-deoxy-D-glucarate. D-Glucarate <=> 5-Dehydro-4-deoxy-D-glucarate + H2O (R02752, EC 4.2.1.40). Catalysed by glucarate dehydratase: X636_00570, X636_05845.
  5-Dehydro-4-deoxy-D-glucarate <=> 2,5-Dioxopentanoate. 5-Dehydro-4-deoxy-D-glucarate <=> 2,5-Dioxopentanoate + H2O + CO2 (R02279, EC 4.2.1.41). Catalysed by 5-dehydro-4-deoxyglucarate dehydratase: X636_05800.
  2,5-Dioxopentanoate <=> 2-Oxoglutarate. 2,5-Dioxopentanoate + NADP+ + H2O <=> 2-Oxoglutarate + NADPH + H+ (R00264, EC 1.2.1.26, 1.2.1.3). Catalysed by aldehyde dehydrogenase (NAD+): X636_02725, X636_16980, X636_22085; 2,5-dioxopentanoate dehydrogenase: X636_05805.
  D-Glucarate <=> 2-Dehydro-3-deoxy-D-glucarate. D-Glucarate <=> 2-Dehydro-3-deoxy-D-glucarate + H2O (R08056, EC 4.2.1.40). Catalysed by glucarate dehydratase: X636_00570, X636_05845.
  D-Galacturonate => D-Galactaro-1,5-lactone. D-Galacturonate + NAD+ <=> D-Galactaro-1,5-lactone + NADH + H+ (R10841, EC 1.1.1.203). Catalysed by uronate dehydrogenase: X636_08760.
  D-Galactarate <=> 5-Dehydro-4-deoxy-D-glucarate. D-Galactarate <=> 5-Dehydro-4-deoxy-D-glucarate + H2O (R05608, EC 4.2.1.42). Catalysed by galactarate dehydratase: X636_16180.

This pathway is Ascorbate and aldarate metabolism - Pandoraea pnomenusa.
KEGG pathway prb00053
Class: Metabolism > Carbohydrate metabolism
